1261070.4 (emmamglass/bacterialvaginosis_interactions): Valine, leucine and isoleucine biosynthesis
Organism: Gardnerella vaginalis JCP8481B
3 reactions and 3 genes.
The model file names no subsystems; reactions are grouped by the subsystem or pathway that their identifiers have in BiGG, VMH, KEGG or MetaCyc, so a group may be only a fragment of its pathway.
Gene identifiers with a prefix, such as gva:HMPREF0424_0819, appear to be sequence matches in KEGG and can belong to other species.

1. Valine--Pyruvate Aminotransferase (rxn29946_c), EC 2.6.1.66
   L-Valine + Pyruvate <=> 3-Methyl-2-oxobutanoate + L-Alanine  (cytosol)
   Genes: gva:HMPREF0424_0819 or gva:HMPREF0424_1311

2. Acetolactate Synthase (rxn27667_c), EC 2.2.1.6
   Pyruvate + H+ + 2-Oxobutyrate <=> CO2 + 2-Aceto-2-hydroxybutanoate  (cytosol)
   Genes: gva:HMPREF0424_1043

3. (S)-2-acetolactate pyruvate-lyase (carboxylating) (rxn30334_c), EC 2.2.1.6, 4.1.3.18
   2 Pyruvate + H+ => CO2 + (2S)-2-hydroxy-2-methyl-3-oxobutanoate  (cytosol)
   Genes: gva:HMPREF0424_1043

Genes: gva:HMPREF0424_0819, gva:HMPREF0424_1311, gva:HMPREF0424_1043